Pyrimidine metabolism in Streptococcus infantis
Subsystem of 68892.124 (emmamglass/ProbioticsAndWomensHealth), a genome-scale metabolic model of Streptococcus infantis. It holds 58 reactions and 45 genes.
The model file names no subsystems; reactions are grouped by the subsystem or pathway that their identifiers have in BiGG, VMH, KEGG or MetaCyc, so a group may be only a fragment of its pathway.
The model names genes by KEGG entries, such as stv:V470_06710. These are probably homologs, not this organism's own genes.

reaction | equation | compartment | EC | gene rule | PMID
Dcmp Aminohydrolase | dCMP + H2O + H+ ⇌ dUMP + NH3 | cytosol | 3.5.4.12 | stv:V470_06710 | -
5'-Nucleotidase (Dump) | H2O + dUMP → Phosphate + Deoxyuridine | cytosol | 3.1.3.5 | stv:V470_09500 | -
Deoxycytidine aminohydrolase | Deoxycytidine + H2O + H+ ⇌ NH3 + Deoxyuridine | cytosol | 3.5.4.14, 3.5.4.5 | strn:SNAG_0842 or fpr:FP2_09840 or sagp:V193_04415 | -
ATP:deoxyuridine 5'-phosphotransferase | ATP + Deoxyuridine ⇌ ADP + H+ + dUMP | cytosol | 2.7.1.21 | spw:SPCG_0997 | -
ATP:dUMP phosphotransferase | ATP + H+ + dUMP ⇌ ADP + dUDP | cytosol | 2.7.4.4, 2.7.4.9 | strn:SNAG_1238 | -
2'-Deoxyuridine 5'-diphosphate:oxidized-thioredoxin | UDP + trdrd ⇌ dUDP + H2O + trdox | cytosol | 1.17.4.1 | strn:SNAG_1083 or abi:Aboo_1160 or jpo:G7058_09485 or sor:SOR_1080 or abo:ABO_0711 | -
dUTP:uridine 5'-phosphotransferase | Uridine + dUTP ⇌ H+ + UMP + dUDP | cytosol | 2.7.1.48 | sor:SOR_0855 | -
Ump Kinase | ATP + H+ + UMP ⇌ ADP + UDP | cytosol | 2.7.4.14, 2.7.4.22, 2.7.4.4 | snv:SPNINV200_08630 or sor:SOR_0609 | -
Rxnqt-4150 | H2O + UMP → Phosphate + Uridine | cytosol | 3.1.3.5 | stv:V470_09500 | -
Cytidine Deaminase | Cytidine + H2O + H+ ⇌ Uridine + NH3 | cytosol | 3.5.4.5 | strn:SNAG_0842 or fpr:FP2_09840 or sagp:V193_04415 | -
Uridine:Phosphate Alpha-D-Ribosyltransferase | Phosphate + Uridine ⇌ Uracil + Ribose 1-phosphate | cytosol | 2.4.2.2, 2.4.2.3 | strn:SNAG_0840 or psyt:DSAG12_03462 | -
deoxyuridine:orthophosphate 2-deoxy-D-ribosyltransferase | Phosphate + Deoxyuridine ⇌ Uracil + deoxyribose-1-phosphate | cytosol | 2.4.2.1, 2.4.2.23, 2.4.2.3 | strn:SNAG_0840 or stra:ATM98_02035 or psyt:DSAG12_03462 or ssa:SSA_2046 or scp:HMPREF0833_10411 | -
UMP diphosphorylase | Uracil + PRPP → PPi + H+ + UMP | cytosol | 2.4.2.9 | snd:MYY_0780 or smb:smi_1236 | -
ITP:uridine 5'-phosphotransferase | ITP + Uridine ⇌ H+ + IDP + UMP | cytosol | 2.7.1.48 | sor:SOR_0855 | -
ITP:cytidine 5'-phosphotransferase | ITP + Cytidine ⇌ CMP + H+ + IDP | cytosol | 2.7.1.48 | sor:SOR_0855 | -
dGTP:uridine 5'-phosphotransferase | dGTP + Uridine ⇌ H+ + UMP + dGDP | cytosol | 2.7.1.48 | sor:SOR_0855 | -
GTP:uridine 5'-phosphotransferase | GTP + Uridine ⇌ GDP + H+ + UMP | cytosol | 2.7.1.48 | sor:SOR_0855 | -
UTP:uridine 5'-phosphotransferase | UTP + Uridine ⇌ UDP + H+ + UMP | cytosol | 2.7.1.48 | sor:SOR_0855 | -
dCTP:uridine 5'-phosphotransferase | Uridine + dCTP ⇌ H+ + UMP + dCDP | cytosol | 2.7.1.48 | sor:SOR_0855 | -
dTTP:uridine 5'-phosphotransferase | Uridine + TTP ⇌ H+ + UMP + dTDP | cytosol | 2.7.1.48 | sor:SOR_0855 | -
ATP:uridine 5'-phosphotransferase | ATP + Uridine ⇌ ADP + H+ + UMP | cytosol | 2.7.1.48 | sor:SOR_0855 | -
dATP:uridine 5'-phosphotransferase | dATP + Uridine ⇌ H+ + UMP + dADP | cytosol | 2.7.1.48 | sor:SOR_0855 | -
dATP:cytidine 5'-phosphotransferase | dATP + Cytidine ⇌ CMP + H+ + dADP | cytosol | 2.7.1.48 | sor:SOR_0855 | -
Thymidylate Kinase | ATP + H+ + dTMP ⇌ dTDP + ADP | cytosol | 2.7.4.12, 2.7.4.13, 2.7.4.9 | strn:SNAG_1238 | -
dTTP:cytidine 5'-phosphotransferase | TTP + Cytidine ⇌ CMP + H+ + dTDP | cytosol | 2.7.1.48 | sor:SOR_0855 | -
2'-Deoxycytidine diphosphate:oxidized-thioredoxin 2'-oxidoreductase | CDP + trdrd ⇌ dCDP + H2O + trdox | cytosol | 1.17.4.1 | strn:SNAG_1083 or abi:Aboo_1160 or jpo:G7058_09485 or sor:SOR_1080 or abo:ABO_0711 | -
Cytidylate Kinase | ATP + H+ + dCMP ⇌ ADP + dCDP | cytosol | 2.7.4.14, 2.7.4.25 | sor:SOR_0609 | -
dCTP:cytidine 5'-phosphotransferase | dCTP + Cytidine ⇌ CMP + H+ + dCDP | cytosol | 2.7.1.48 | sor:SOR_0855 | -
Thioredoxin Reductase (Nadph) | trdox + NADPH + H+ ⇌ trdrd + NADP | cytosol | 1.6.4.5, 1.8.1.9 | shg:Sph21_1480 or sor:SOR_1321 or pasa:BAOM_2122 or bprc:D521_1445 or msal:DSM43276_02439 | -
dGTP:cytidine 5'-phosphotransferase | dGTP + Cytidine ⇌ CMP + H+ + dGDP | cytosol | 2.7.1.48 | sor:SOR_0855 | -
Thymidine:Phosphate Deoxy-Alpha-D-Ribosyltransferase | Phosphate + Thymidine ⇌ Thymine + deoxyribose-1-phosphate | cytosol | 2.4.2.2, 2.4.2.4 | strn:SNAG_0840 | -
Cytidine:orthophosphate alpha-D-ribosyltransferase | Cytosine + Ribose 1-phosphate → Phosphate + Cytidine | cytosol | 2.4.2.2 | strn:SNAG_0840 | -
UTP:cytidine 5'-phosphotransferase | UTP + Cytidine ⇌ UDP + CMP + H+ | cytosol | 2.7.1.48 | sor:SOR_0855 | -
dUTP:cytidine 5'-phosphotransferase | dUTP + Cytidine ⇌ CMP + H+ + dUDP | cytosol | 2.7.1.48 | sor:SOR_0855 | -
ATP:cytidine 5'-phosphotransferase | ATP + Cytidine ⇌ ADP + CMP + H+ | cytosol | 2.7.1.-, 2.7.1.213, 2.7.1.48 | sor:SOR_0855 | -
GTP:cytidine 5'-phosphotransferase | GTP + Cytidine ⇌ GDP + CMP + H+ | cytosol | 2.7.1.-, 2.7.1.48 | sor:SOR_0855 | -
5,10-Methylenetetrahydrofolate:dUMP C-methyltransferase | 5-10-Methylenetetrahydrofolate + dUMP → dTMP + Dihydrofolate | cytosol | 2.1.1.45 | spn:SP_0669 | -
5'-nucleotidase (dTMP) | dTMP + H2O → Thymidine + Phosphate | cytosol | 3.1.3.35, 3.1.3.5 | stv:V470_09500 | -
ATP:thymidine 5'-phosphotransferase | Thymidine + ATP ⇌ dTMP + ADP + H+ | cytosol | 2.7.1.21 | spw:SPCG_0997 | -
CARBPSYN-RXN | L-Glutamine + H2CO3 + H2O + 2 ATP → L-Glutamate + Carbamoylphosphate + 2 ADP + Phosphate + 2 H+ | cytosol | 6.3.5.5 | vte:BHY08_05335 or haxi:HAALTHF_04080n or sor:SOR_1286 or sor:SOR_1285 | -
ASPCARBTRANS-RXN | L-Aspartate + Carbamoylphosphate → Phosphate + H+ + N-Carbamoyl-L-aspartate | cytosol | 2.1.3.2 | sgw:D7D53_02665 | -
Dihydroorotase | N-Carbamoyl-L-aspartate + H+ ⇌ H2O + S-Dihydroorotate | cytosol | 3.5.2.3 | sor:SOR_0985 | -
(S)-Dihydroorotate:Nad+ Oxidoreductase | NAD + S-Dihydroorotate ⇌ NADH + Orotate + H+ | cytosol | 1.3.1.14, 1.3.3.2 | spn:SP_0964 or abae:CL176_07180 | -
OPRT | PPi + H+ + Orotidylic acid ⇌ PRPP + Orotate | cytosol | 2.4.2.10 | stv:V470_06860 | -
Dihydroorotate Dehydrogenase (Ambiguous) | O2 + S-Dihydroorotate → H2O2 + Orotate | cytosol | 1.3.3.1, 1.3.98.1 | sgw:D7D53_05105 | -
Dutp Pyrophosphatase | dUTP + H2O → PPi + 2 H+ + dUMP | cytosol | 3.6.1.19, 3.6.1.23 | stv:V470_00130 or sor:SOR_0347 or ntr:B0W44_04475 | -
P1,P4-Bis(5'-Uridyl)-Tetraphosphate Uridylohydrolase | UppppU + H2O → UTP + H+ + UMP | cytosol | 3.6.1.17 | abi:Aboo_0905 | -
CTP synthase | H2O + ATP + L-Glutamine + UTP → ADP + Phosphate + L-Glutamate + CTP + 2 H+ | cytosol | 6.3.4.2 | spn:SP_0494 | -
Utp:Ammonia Ligase (Adp-Forming) | ATP + NH3 + UTP → ADP + Phosphate + CTP + 2 H+ | cytosol | 6.3.4.2 | spn:SP_0494 | -
5'-Nucleotidase (Dcmp) | H2O + dCMP → Phosphate + Deoxycytidine | cytosol | 3.1.3.-, 3.1.3.5 | stv:V470_09500 | -
2',3'-Cyclic UMP 3'-nucleotidohydrolase | 2',3'-Cyclic UMP + H2O ⇌ 3'-UMP + H+ | cytosol | 3.1.4.16 | stv:V470_09500 | -
3'-nucleotidase (3'-UMP) | H2O + 3'-UMP → Phosphate + Uridine | cytosol | 3.1.3.6 | stv:V470_09500 | -
Cytidine-5'-Monophosphate Phosphohydrolase | CMP + H2O → Phosphate + Cytidine | cytosol | 3.1.3.5, 3.1.3.91 | stv:V470_09500 | -
2',3'-Cyclic CMP 3'-nucleotidohydrolase | 2',3'-Cyclic CMP + H2O ⇌ 3'-CMP + H+ | cytosol | 3.1.4.16 | stv:V470_09500 | -
3'-nucleotidase (3'-cMP) | H2O + 3'-CMP → Phosphate + Cytidine | cytosol | 3.1.3.6 | stv:V470_09500 | -
ODCase | Orotidylic acid + H+ → CO2 + UMP | cytosol | 4.1.1.23 | snv:SPNINV200_06180 | -
Cytidylate Kinase | ATP + CMP + H+ ⇌ ADP + CDP | cytosol | 2.7.4.14, 2.7.4.25 | sor:SOR_0609 | -
3-Hydroxypropionate:Nadp+ Oxidoreductase | Hydracrylic acid + NADP ⇌ 3-Oxopropanoate + NADPH + H+ | cytosol | 1.1.1.-, 1.1.1.298 | sor:SOR_0401 | -